AGORA2 Treponema vincentii ATCC 35580: Pyruvate metabolism
Organism: Treponema vincentii ATCC 35580
18 reactions and 19 genes.

1. aldehyde dehydrogenase (aminoacetaldehyde, nad[c]), EC 1.2.1.3
   Aminoacetaldehyde + H2O + NAD+ <=> Glycine + 2 H+ + NADH  (cytosol)
   Genes: TREVI0001_RS01695 or TREVI0001_RS06230
   MetaNetX MNXR27865

2. acetaldehyde dehydrogenase (acetylating), EC 1.2.1.10
   Acetaldehyde + CoA + NAD+ <=> Acetyl-CoA + H+ + NADH  (cytosol)
   Genes: TREVI0001_RS00250
   MetaNetX MNXR353

3. Acetyl-CoA:carbon-dioxide ligase (ADP-forming), EC 6.4.1.2
   Acetyl-CoA + Carboxybiotin-carboxyl-carrier protein => Holocarboxylase (biotin covalent bound to Lys residue of apoC) + Malonyl-CoA  (cytosol)
   Genes: (TREVI0001_RS10295 or TREVI0001_RS02255) and (TREVI0001_RS02250 or TREVI0001_RS10295)
   MetaNetX MNXR48676

4. Pyruvate-flavodoxin oxidoreductase (EC 1.2.7.-), EC 1.2.7.1
   Acetyl-CoA + CO2 + Reduced ferredoxin <=> CoA + Oxidized ferredoxin + H+ + Pyruvate  (cytosol)
   Genes: TREVI0001_RS04750
   MetaNetX MNXR84837

5. D-Lactate Dehydrogenase, EC 1.1.1.28
   D-lactate + NAD+ <=> H+ + NADH + Pyruvate  (cytosol)
   Genes: TREVI0001_RS10260
   Rhea 16372; KEGG R00704; MetaNetX MNXR101037

6. pyruvate formate lyase, EC 2.3.1.54
   CoA + Pyruvate => Acetyl-CoA + Formate  (cytosol)
   Genes: TREVI0001_RS05420 or TREVI0001_RS05415
   MetaNetX MNXR4175

7. phosphotransacetylase, EC 2.3.1.8
   Acetyl-CoA + phosphate <=> Acetyl phosphate + CoA  (cytosol)
   Genes: TREVI0001_RS01295
   MetaNetX MNXR4502

8. acetate kinase, EC 2.7.2.1
   Acetate + ATP <=> Acetyl phosphate + ADP  (cytosol)
   Genes: TREVI0001_RS07390
   MetaNetX MNXR390

9. acylphosphatase (2), EC 3.6.1.7
   Acetyl phosphate + H2O => Acetate + H+ + phosphate  (cytosol)
   Genes: TREVI0001_RS04700
   MetaNetX MNXR461

10. alcohol dehydrogenase (glycerol), EC 1.1.1.1
   D-Glyceraldehyde + H+ + NADH <=> Glycerol + NAD+  (cytosol)
   Genes: TREVI0001_RS04435 or TREVI0001_RS00250
   MetaNetX MNXR68334

11. alcohol dehydrogenase (butanol), EC 1.1.1.-
   butanol + NAD+ <=> Butanal + H+ + NADH  (cytosol)
   Genes: TREVI0001_RS09520 and unknown gene
   MetaNetX MNXR15352

12. Hydroxyacylglutathione Hydrolase, EC 3.1.2.6
   H2O + (R)-S-lactoylglutathionate(1-) => Reduced glutathione + H+ + D-lactate  (cytosol)
   Genes: TREVI0001_RS10485 or TREVI0001_RS05170
   Rhea 25248; KEGG R01736; MetaNetX MNXR100353

13. D-Lactate dehydrogenase irreversible, EC 1.1.2.4, 1.1.2.5
   2 Ferricytochrome c + D-lactate => 2 Ferrocytochrome C + 2 H+ + Pyruvate  (cytosol)
   Genes: TREVI0001_RS10260
   MetaNetX MNXR68632

14. D-lactate dehydrogenase, EC 1.1.2.4
   D-lactate + Ubiquinone-8 => Pyruvate + Ubiquinol-8  (cytosol)
   Genes: TREVI0001_RS10260
   MetaNetX MNXR69308

15. L-Lactate dehydrogenase, irreversible
   2 Ferricytochrome c + L-lactate => 2 Ferrocytochrome C + 2 H+ + Pyruvate  (cytosol)
   Genes: TREVI0001_RS10735

16. L-Lactate dehydrogenase (ubiquinone), EC 1.1.2.3
   L-lactate + Ubiquinone-8 => Pyruvate + Ubiquinol-8  (cytosol)
   Genes: TREVI0001_RS10735
   MetaNetX MNXR55668

17. L-Lactate dehydrogenase (menaquinone), EC 1.1.2.3
   L-lactate + Menaquinone 8 => Menaquinol 8 + Pyruvate  (cytosol)
   Genes: TREVI0001_RS10735
   MetaNetX MNXR69304

18. Malic Enzyme (NADP), EC 1.1.1.40
   L-malate + NADP+ => CO2 + NADPH + Pyruvate  (cytosol)
   Genes: TREVI0001_RS01540
   Rhea 18256; KEGG R00216; MetaNetX MNXR101443

Genes: TREVI0001_RS01695, TREVI0001_RS06230, TREVI0001_RS00250, TREVI0001_RS10295, TREVI0001_RS02255, TREVI0001_RS02250, TREVI0001_RS07390, TREVI0001_RS04700, TREVI0001_RS04435, TREVI0001_RS09520, TREVI0001_RS10260, TREVI0001_RS10485, TREVI0001_RS05170, TREVI0001_RS10735, TREVI0001_RS01540, TREVI0001_RS05420, TREVI0001_RS05415, TREVI0001_RS04750, TREVI0001_RS01295